One subsystem of AGORA2 Salmonella enterica subsp enterica serovar Agona str 10 A 05, a genome-scale metabolic model of Salmonella enterica subsp enterica serovar Agona str 10 A 05, version 2.01: 3 reactions and 2 genes.

- 6,7-dihydrobiopterin + H+ + NADH -> NAD+ + 5,6,7,8-tetrahydrobiopterin in the cytosol. 6, 7-Dihydropteridine Reductase (EC 1.5.1.34), encoded by SA10_RS10035.
- GTP + H2O -> 7,8-dihydroneopterin 3-triphosphate(4-) + Formate + H+ in the cytosol. GTP Cyclohydrolase I (EC 3.5.4.16), encoded by 1265679.3.3216_1.peg.
- 6,7-dihydrobiopterin + H+ + NADPH -> NADP+ + 5,6,7,8-tetrahydrobiopterin in the cytosol. NADPH:6, 7-Dihydropteridine Oxidoreductase Ec:1.5.1.34, encoded by SA10_RS10035.

Subsystem: Tetrahydrobiopterin metabolism